One subsystem of Path2Models BMID000000142005, a genome-scale metabolic model of Myxococcus fulvus (strain ATCC BAA-855 / HW-1): 76 reactions and 71 genes.
The model assigns no subsystems; reactions are grouped by the KEGG pathway of their KEGG reaction, so a group may be only a fragment of its pathway. Arrows are two-way because the pipeline did not curate directions.

1. ATP:UMP phosphotransferase, EC 2.7.4.14, 2.7.4.22, 2.7.4.25, 2.7.4.4
   UDP + ADP <-> ATP + UMP(2-)  (intracellular)
   Genes: LILAB_34540 or LILAB_28300 or MetaCyc_GJEO_5666_MONOMER or MetaCyc_GJEO_6925_MONOMER
   KEGG R00158

2. UMP:diphosphate phospho-alpha-D-ribosyltransferase, EC 2.4.2.9
   uracil + 5-phosphoribosyl diphosphate <-> diphosphate(3-) + UMP(2-)  (intracellular)
   Genes: LILAB_08110 or MetaCyc_GJEO_721_MONOMER or MetaCyc_GJEO_1610_MONOMER
   KEGG R00966

3. Orotidine-5'-phosphate:diphosphate phospho-alpha-D-ribosyl-transferase, EC 2.4.2.10
   orotate + 5-phosphoribosyl diphosphate <-> diphosphate(3-) + orotidine 5'-phosphate(3-)  (intracellular)
   Genes: LILAB_31105 or MetaCyc_GJEO_6226_MONOMER
   KEGG R01870

4. orotidine-5'-phosphate carboxy-lyase (UMP-forming), EC 4.1.1.23
   H(+) + orotidine 5'-phosphate(3-) <-> CO(2) + UMP(2-)  (intracellular)
   Genes: LILAB_16720 or MetaCyc_GJEO_3330_MONOMER
   KEGG R00965

5. ATP:uridine 5'-phosphotransferase, EC 2.7.1.48
   H(+) + ADP + UMP(2-) <-> uridine + ATP  (intracellular)
   Genes: LILAB_28955 or MetaCyc_GJEO_5791_MONOMER
   KEGG R00964

6. UTP:uridine 5'-phosphotransferase, EC 2.7.1.48
   2 H(+) + UDP + UMP(2-) <-> UTP (3-) + uridine  (intracellular)
   Genes: LILAB_28955
   KEGG R00967

7. GTP:uridine 5'-phosphotransferase, EC 2.7.1.48
   H(+) + uridine + GTP <-> H(+) + GDP(2-) + UMP(2-)  (intracellular)
   Genes: LILAB_28955 or MetaCyc_GJEO_5791_MONOMER
   KEGG R00968

8. GTP:cytidine 5'-phosphotransferase, EC 2.7.1.-, 2.7.1.48
   H(+) + cytidine + GTP <-> H(+) + GDP(2-) + CMP  (intracellular)
   Genes: LILAB_28955
   KEGG R00517

9. ITP:uridine 5'-phosphotransferase, EC 2.7.1.48
   2 H(+) + UMP(2-) + IDP <-> uridine + ITP(3-)  (intracellular)
   Genes: LILAB_28955
   KEGG R00970

10. ITP:cytidine 5'-phosphotransferase, EC 2.7.1.48
   2 H(+) + CMP + IDP <-> cytidine + ITP(3-)  (intracellular)
   Genes: LILAB_28955
   KEGG R00962

11. ATP:cytidine 5'-phosphotransferase, EC 2.7.1.-, 2.7.1.48, 2.7.1.76
   H(+) + CMP + ADP <-> ATP + cytidine  (intracellular)
   Genes: LILAB_28955
   KEGG R00513

12. UTP:cytidine 5'-phosphotransferase, EC 2.7.1.48
   2 H(+) + UDP + CMP <-> UTP (3-) + cytidine  (intracellular)
   Genes: LILAB_28955
   KEGG R00516

13. dATP:cytidine 5'-phosphotransferase, EC 2.7.1.48
   H(+) + CMP + dADP <-> dATP + cytidine  (intracellular)
   Genes: LILAB_28955
   KEGG R01548

14. dGTP:cytidine 5'-phosphotransferase, EC 2.7.1.48
   2 H(+) + CMP + dGDP <-> cytidine + dGTP(3-)  (intracellular)
   Genes: LILAB_28955
   KEGG R02091

15. dTTP:cytidine 5'-phosphotransferase, EC 2.7.1.48
   2 H(+) + dTDP + CMP <-> cytidine + dTTP(3-)  (intracellular)
   Genes: LILAB_28955
   KEGG R02096

16. dCTP:cytidine 5'-phosphotransferase, EC 2.7.1.48
   2 H(+) + CMP + dCDP <-> cytidine + dCTP(3-)  (intracellular)
   Genes: LILAB_28955
   KEGG R02371

17. dUTP:cytidine 5'-phosphotransferase, EC 2.7.1.48
   2 H(+) + CMP + dUDP <-> cytidine + dUTP(3-)  (intracellular)
   Genes: LILAB_28955
   KEGG R02372

18. Cytidine-5'-monophosphate phosphohydrolase, EC 3.1.3.1, 3.1.3.2, 3.1.3.5
   H2O + CMP <-> cytidine + phosphate  (intracellular)
   Genes: LILAB_30385 or LILAB_34455
   KEGG R00511

19. Cytidine aminohydrolase, EC 3.5.4.5
   H(+) + H2O + cytidine <-> NH4(+) + uridine  (intracellular)
   Genes: LILAB_36005 or MetaCyc_GJEO_7220_MONOMER
   KEGG R01878

20. UTP:ammonia ligase (ADP-forming), EC 6.3.4.2
   2 H(+) + CTP(3-) + ADP + phosphate <-> UTP (3-) + NH4(+) + ATP  (intracellular)
   Genes: LILAB_03155
   KEGG R00571

21. dCMP aminohydrolase, EC 3.5.4.12, 3.5.4.14
   H(+) + H2O + dCMP(2-) <-> NH4(+) + dUMP  (intracellular)
   Genes: LILAB_28335
   KEGG R01663

22. dUTP nucleotidohydrolase, EC 3.6.1.19, 3.6.1.23
   H2O + dUTP(3-) <-> H(+) + diphosphate(3-) + dUMP  (intracellular)
   Genes: LILAB_18155 or LILAB_17820 or MetaCyc_GJEO_3628_MONOMER
   KEGG R02100

23. ATP:dUMP phosphotransferase, EC 2.7.4.14, 2.7.4.22, 2.7.4.25, 2.7.4.4, 2.7.4.9, 2.7.4.-
   dUDP + ADP <-> dUMP + ATP  (intracellular)
   Genes: LILAB_20590 or LILAB_24840
   KEGG R02098

24. ATP:deoxyuridine 5'-phosphotransferase, EC 2.7.1.21, 2.7.1.76
   H(+) + dUMP + ADP <-> ATP + 2'-deoxyuridine  (intracellular)
   Genes: LILAB_33315 or MetaCyc_GJEO_6678_MONOMER
   KEGG R02099

25. Deoxycytidine aminohydrolase, EC 3.5.4.14, 3.5.4.5
   H(+) + H2O + 2'-deoxycytidine <-> NH4(+) + 2'-deoxyuridine  (intracellular)
   Genes: LILAB_36005
   KEGG R02485

26. deoxyuridine:orthophosphate 2-deoxy-D-ribosyltransferase, EC 2.4.2.1, 2.4.2.2, 2.4.2.23, 2.4.2.4
   2'-deoxyuridine + phosphate <-> uracil + 2-deoxy-alpha-D-ribose 1-phosphate(2-)  (intracellular)
   Genes: LILAB_19225 or MetaCyc_GJEO_7224_MONOMER
   KEGG R02484

27. thymidine:phosphate deoxy-alpha-D-ribosyltransferase, EC 2.4.2.2, 2.4.2.4
   thymidine + phosphate <-> thymine + 2-deoxy-alpha-D-ribose 1-phosphate(2-)  (intracellular)
   Genes: MetaCyc_GJEO_7224_MONOMER
   KEGG R01570

28. uracil hydro-lyase (adding D-ribose 5-phosphate;pseudouridine-5'-phosphate-forming), EC 3.2.-.-, 4.2.1.70
   H2O + pseudouridine 5'-phosphate(2-) <-> uracil + D-ribose 5-phosphate  (intracellular)
   Genes: LILAB_24460
   KEGG R01055

29. Cytosine aminohydrolase, EC 3.5.4.1
   H(+) + H2O + cytosine <-> NH4(+) + uracil  (intracellular)
   KEGG R00974

30. dCTP aminohydrolase, EC 3.5.4.13, 3.5.4.14
   H(+) + H2O + dCTP(3-) <-> NH4(+) + dUTP(3-)  (intracellular)
   Genes: MetaCyc_GJEO_3628_MONOMER
   KEGG R02325

31. dUTP:uridine 5'-phosphotransferase, EC 2.7.1.48
   2 H(+) + dUDP + UMP(2-) <-> uridine + dUTP(3-)  (intracellular)
   Genes: LILAB_28955
   KEGG R02332

32. ATP:dUDP phosphotransferase, EC 2.7.4.6
   H(+) + ATP + dUDP <-> dUTP(3-) + ADP  (intracellular)
   Genes: LILAB_25700
   KEGG R02331

33. dATP:uridine 5'-phosphotransferase, EC 2.7.1.48
   H(+) + dADP + UMP(2-) <-> dATP + uridine  (intracellular)
   Genes: LILAB_28955
   KEGG R01549

34. dGTP:uridine 5'-phosphotransferase, EC 2.7.1.48
   2 H(+) + dGDP + UMP(2-) <-> uridine + dGTP(3-)  (intracellular)
   Genes: LILAB_28955
   KEGG R01880

35. dTTP:uridine 5'-phosphotransferase, EC 2.7.1.48
   2 H(+) + dTDP + UMP(2-) <-> uridine + dTTP(3-)  (intracellular)
   Genes: LILAB_28955
   KEGG R02097

36. deoxythymidine triphosphate:DNA deoxynucleotidyltransferase (DNA-directed), EC 2.7.7.7
   diphosphate(3-) + DNA <-> dTTP(3-) + DNA  (intracellular)
   Genes: LILAB_07515 or LILAB_17045 or LILAB_17495 or LILAB_21705 or LILAB_21710 or LILAB_23270 or LILAB_36560
   KEGG R00378

37. Deoxycytidine triphosphate:DNA deoxynucleotidyltransferase (DNA-directed), EC 2.7.7.7
   diphosphate(3-) + DNA <-> dCTP(3-) + DNA  (intracellular)
   Genes: LILAB_07515 or LILAB_17045 or LILAB_17495 or LILAB_21705 or LILAB_21710 or LILAB_23270 or LILAB_36560
   KEGG R00377

38. dCTP:uridine 5'-phosphotransferase, EC 2.7.1.48
   2 H(+) + dCDP + UMP(2-) <-> uridine + dCTP(3-)  (intracellular)
   Genes: LILAB_28955
   KEGG R02327

39. ATP:dCDP phosphotransferase, EC 2.7.4.6
   H(+) + ATP + dCDP <-> dCTP(3-) + ADP  (intracellular)
   Genes: LILAB_25700 or MetaCyc_GJEO_5141_MONOMER
   KEGG R02326

40. Uridine 5'-monophosphate phosphohydrolase, EC 3.1.3.1, 3.1.3.2, 3.1.3.25, 3.1.3.31, 3.1.3.5, 3.1.4.16
   H2O + UMP(2-) <-> uridine + phosphate  (intracellular)
   Genes: LILAB_30385 or LILAB_34455
   KEGG R00963

41. Uridine:phosphate alpha-D-ribosyltransferase, EC 2.4.2.2, 2.4.2.3
   uridine + phosphate <-> uracil + alpha-D-ribose 1-phosphate(2-)  (intracellular)
   Genes: MetaCyc_GJEO_7224_MONOMER
   KEGG R01876

42. Cytidine:orthophosphate alpha-D-ribosyltransferase, EC 2.4.2.2
   cytidine + phosphate <-> alpha-D-ribose 1-phosphate(2-) + cytosine  (intracellular)
   Genes: LILAB_36025
   KEGG R02296

43. Cytidine ribohydrolase, EC 3.2.2.1, 3.2.2.3, 3.2.2.8
   H2O + cytidine <-> beta-D-ribose + cytosine  (intracellular)
   Genes: LILAB_36025
   KEGG R02137

44. ATP:dTDP phosphotransferase, EC 2.7.4.6
   H(+) + dTDP + ATP <-> dTTP(3-) + ADP  (intracellular)
   Genes: LILAB_25700 or MetaCyc_GJEO_5141_MONOMER
   KEGG R02093

45. 5,10-Methylenetetrahydrofolate:dUMP C-methyltransferase, EC 2.1.1.45
   (6R)-5,10-methylenetetrahydrofolate + dUMP <-> dTMP + dihydrofolate(2-)  (intracellular)
   Genes: LILAB_16555 or MetaCyc_GJEO_3297_MONOMER
   KEGG R02101

46. ATP:dTMP phosphotransferase, EC 2.7.4.12, 2.7.4.9
   dTDP + ADP <-> dTMP + ATP  (intracellular)
   Genes: LILAB_20590 or LILAB_24840 or MetaCyc_GJEO_4113_MONOMER or MetaCyc_GJEO_4969_MONOMER
   KEGG R02094

47. Thymidylate 5'-phosphohydrolase, EC 3.1.3.35, 3.1.3.5
   H2O + dTMP <-> thymidine + phosphate  (intracellular)
   Genes: LILAB_30385 or LILAB_34455
   KEGG R01569

48. ATP:thymidine 5'-phosphotransferase, EC 2.7.1.21
   H(+) + dTMP + ADP <-> ATP + thymidine  (intracellular)
   Genes: LILAB_33315 or MetaCyc_GJEO_6678_MONOMER
   KEGG R01567

49. UTP:RNA uridylyltransferase, EC 2.7.7.48, 2.7.7.52, 2.7.7.6
   diphosphate(3-) + A 3'-phosphopolynucleotide <-> UTP (3-) + A 3'-phosphopolynucleotide  (intracellular)
   Genes: LILAB_23110 or LILAB_23115 or LILAB_24415 or LILAB_32420
   KEGG R00443

50. polyribonucleotide:phosphate uridylyltransferase, EC 2.7.7.8
   UDP + A 3'-phosphopolynucleotide <-> A 3'-phosphopolynucleotide + phosphate  (intracellular)
   Genes: LILAB_18140
   KEGG R00438

51. CTP:RNA cytidylyltransferase (DNA-directed), EC 2.7.7.48, 2.7.7.6
   A 3'-phosphopolynucleotide + CTP(3-) <-> diphosphate(3-) + A 3'-phosphopolynucleotide  (intracellular)
   Genes: LILAB_23110 or LILAB_23115 or LILAB_24415 or LILAB_32420
   KEGG R00442

52. polyribonucleotide:phosphate cytidylyltransferase, EC 2.7.7.8
   CDP + A 3'-phosphopolynucleotide <-> A 3'-phosphopolynucleotide + phosphate  (intracellular)
   Genes: LILAB_18140
   KEGG R00440

53. Uridine triphosphate pyrophosphohydrolase, EC 3.1.3.31, 3.1.4.1, 3.6.1.19, 3.6.1.23, 3.6.1.8, 3.6.1.9
   H(+) + diphosphate(3-) + UMP(2-) <-> UTP (3-) + H2O  (intracellular)
   Genes: LILAB_31655 or LILAB_17820
   KEGG R00662

54. ATP:UDP phosphotransferase, EC 2.7.4.6
   H(+) + UDP + ATP <-> UTP (3-) + ADP  (intracellular)
   Genes: LILAB_25700 or MetaCyc_GJEO_5141_MONOMER
   KEGG R00156

55. UTP:L-glutamine amido-ligase (ADP-forming), EC 6.3.4.2
   2 H(+) + CTP(3-) + ADP + L-glutamate + phosphate <-> UTP (3-) + H2O + ATP + L-glutamine zwitterion  (intracellular)
   Genes: LILAB_03155 or MetaCyc_GJEO_626_MONOMER
   KEGG R00573

56. hydrogen-carbonate:L-glutamine amido-ligase (ADP-forming, carbamate-phosphorylating), EC 6.3.5.5
   H2O + 2 ATP + L-glutamine zwitterion + bicarbonate <-> 2 H(+) + carbamoyl phosphate(2-) + 2 ADP + L-glutamate + phosphate  (intracellular)
   Genes: LILAB_24715 or LILAB_25535 or MetaCyc_GJEO_4944_MONOMER or MetaCyc_GJEO_5108_MONOMER
   KEGG R00575

57. carbamoyl-phosphate:L-aspartate carbamoyltransferase, EC 2.1.3.2
   H(+) + N-carbamoyl-L-aspartate(2-) + phosphate <-> carbamoyl phosphate(2-) + L-aspartate(1-)  (intracellular)
   Genes: LILAB_25525 or MetaCyc_GJEO_5106_MONOMER
   KEGG R01397

58. UTP phosphohydrolase, EC 3.1.3.31, 3.1.3.8, 3.6.1.15, 3.6.1.28, 3.6.1.3, 3.6.1.39, 3.6.1.5, 3.6.1.6, 3.6.1.9, 3.6.3.44, 3.6.4.1, 3.6.4.12, 3.6.4.13, 3.6.4.2, 3.6.4.8, 3.6.4.9
   H(+) + H(+) + UDP + phosphate <-> UTP (3-) + H2O  (intracellular)
   KEGG R00159

59. CTP diphosphohydrolase (diphosphate-forming), EC 3.6.1.-, 3.6.1.19, 3.6.1.8
   H2O + CTP(3-) <-> H(+) + diphosphate(3-) + CMP  (intracellular)
   Genes: LILAB_31655
   KEGG R00515

60. UDP-glucose glucophosphohydrolase, EC 3.6.1.45, 3.6.1.8, 3.6.1.9
   H2O + UDP-D-glucose(2-) <-> 2 H(+) + UMP(2-) + alpha-D-glucose 1-phosphate(2-)  (intracellular)
   Genes: LILAB_31655
   KEGG R00287

61. UDP phosphohydrolase, EC 3.1.3.31, 3.6.1.15, 3.6.1.22, 3.6.1.42, 3.6.1.5, 3.6.1.6, 3.6.1.9, 3.6.4.9
   UDP + H2O <-> H(+) + UMP(2-) + phosphate  (intracellular)
   KEGG R00155

62. (S)-dihydroorotate:fumarate oxidoreductase, EC 1.3.98.1
   orotate + succinate(2-) <-> (S)-dihydroorotate + fumarate(2-)  (intracellular)
   Genes: LILAB_22890 or MetaCyc_GJEO_4571_MONOMER
   KEGG R01867

63. (S)-dihydroorotate amidohydrolase, EC 3.5.2.3
   H2O + (S)-dihydroorotate <-> H(+) + N-carbamoyl-L-aspartate(2-)  (intracellular)
   Genes: LILAB_25530 or MetaCyc_GJEO_5107_MONOMER
   KEGG R01993

64. (S)-dihydroorotate:quinone oxidoreductase, EC 1.3.5.2
   orotate + a quinol <-> a quinone + (S)-dihydroorotate  (intracellular)
   Genes: LILAB_22890
   KEGG R01868

65. (S)-dihydroorotate:NAD+ oxidoreductase, EC 1.3.1.14, 1.3.3.2, 1.3.99.11
   H(+) + NADH(2-) + orotate <-> (S)-dihydroorotate + NAD(+)  (intracellular)
   Genes: LILAB_22890
   KEGG R01869

66. 3-hydroxypropionate:NADP+ oxidoreductase, EC 1.1.1.-, 1.1.1.298
   H(+) + 3-oxopropanoate + NADPH <-> NADP(+) + 3-hydroxypropanoate  (intracellular)
   Genes: LILAB_12125 or LILAB_01285 or MetaCyc_GJEO_253_MONOMER
   KEGG R09289

67. NADPH:oxidized-thioredoxin oxidoreductase, EC 1.6.4.5, 1.8.1.9
   H(+) + thioredoxin disulfide + NADPH <-> thioredoxin + NADP(+)  (intracellular)
   Genes: LILAB_17580 or MetaCyc_GJEO_3507_MONOMER
   KEGG R02016

68. 2'-Deoxyuridine 5'-diphosphate:oxidized-thioredoxin 2'-oxidoreductase, EC 1.17.4.1
   thioredoxin + UDP <-> thioredoxin disulfide + H2O + dUDP  (intracellular)
   Genes: LILAB_22395 or LILAB_33165 or LILAB_33170 or MetaCyc_GJEO_4472_MONOMER
   KEGG R02018

69. 2'-Deoxycytidine diphosphate:oxidized-thioredoxin 2'-oxidoreductase, EC 1.17.4.1
   thioredoxin + CDP <-> thioredoxin disulfide + H2O + dCDP  (intracellular)
   Genes: LILAB_22395 or LILAB_33165 or LILAB_33170 or MetaCyc_GJEO_6648_MONOMER or MetaCyc_GJEO_6649_MONOMER
   KEGG R02024

70. ATP:dCMP phosphotransferase, EC 2.7.4.14, 2.7.4.25, 2.7.4.-
   dCDP + ADP <-> dCMP(2-) + ATP  (intracellular)
   Genes: LILAB_28300 or MetaCyc_GJEO_5666_MONOMER
   KEGG R01665

71. 2'-Deoxycytidine 5'-monophosphate phosphohydrolase, EC 3.1.3.-, 3.1.3.5
   H2O + dCMP(2-) <-> 2'-deoxycytidine + phosphate  (intracellular)
   Genes: LILAB_30385 or LILAB_34455
   KEGG R01664

72. dCDP nucleotidohydrolase, EC 3.6.1.12, 3.6.1.15, 3.6.1.19, 3.6.1.6, 3.6.1.9
   H2O + dCDP <-> H(+) + dCMP(2-) + phosphate  (intracellular)
   Genes: LILAB_28300
   KEGG R01667

73. ATP:CDP phosphotransferase, EC 2.7.4.3, 2.7.4.6
   H(+) + CDP + ATP <-> CTP(3-) + ADP  (intracellular)
   Genes: LILAB_25700 or MetaCyc_GJEO_5141_MONOMER
   KEGG R00570

74. CTP phosphohydrolase, EC 3.1.3.2, 3.1.3.8, 3.1.4.16, 3.1.4.37, 3.6.1.15, 3.6.1.28, 3.6.1.3, 3.6.1.5, 3.6.1.6, 3.6.1.9, 3.6.3.44, 3.6.4.1, 3.6.4.12, 3.6.4.13, 3.6.4.2, 3.6.4.8, 3.6.4.9
   H2O + CTP(3-) <-> H(+) + CDP + phosphate  (intracellular)
   KEGG R00569

75. ATP:CMP phosphotransferase, EC 2.7.4.14, 2.7.4.25, 2.7.4.3
   CDP + ADP <-> ATP + CMP  (intracellular)
   Genes: LILAB_28300 or MetaCyc_GJEO_5666_MONOMER
   KEGG R00512

76. CDP phosphohydrolase, EC 3.1.3.2, 3.1.3.31, 3.1.4.16, 3.1.4.37, 3.6.1.15, 3.6.1.5, 3.6.1.6, 3.6.1.9, 3.6.4.9
   H2O + CDP <-> H(+) + CMP + phosphate  (intracellular)
   KEGG R00514

Genes: LILAB_22395, LILAB_33165, LILAB_33170, MetaCyc_GJEO_4472_MONOMER, LILAB_34540, LILAB_28300, MetaCyc_GJEO_5666_MONOMER, MetaCyc_GJEO_6925_MONOMER, LILAB_24715, LILAB_25535, MetaCyc_GJEO_4944_MONOMER, MetaCyc_GJEO_5108_MONOMER, LILAB_25525, MetaCyc_GJEO_5106_MONOMER, LILAB_25530, MetaCyc_GJEO_5107_MONOMER, LILAB_22890, MetaCyc_GJEO_4571_MONOMER, LILAB_31105, MetaCyc_GJEO_6226_MONOMER, LILAB_18140, LILAB_23110, LILAB_23115, LILAB_24415, LILAB_32420, LILAB_25700, MetaCyc_GJEO_5141_MONOMER, LILAB_03155, MetaCyc_GJEO_626_MONOMER, LILAB_08110, MetaCyc_GJEO_721_MONOMER, MetaCyc_GJEO_1610_MONOMER, LILAB_28955, MetaCyc_GJEO_5791_MONOMER, LILAB_30385, LILAB_34455, LILAB_36005, MetaCyc_GJEO_7220_MONOMER, LILAB_36025, LILAB_17580, MetaCyc_GJEO_3507_MONOMER, MetaCyc_GJEO_6648_MONOMER, MetaCyc_GJEO_6649_MONOMER, LILAB_07515, LILAB_17045, LILAB_17495, LILAB_21705, LILAB_21710, LILAB_23270, LILAB_36560, LILAB_28335, LILAB_18155, LILAB_17820, MetaCyc_GJEO_3628_MONOMER, LILAB_20590, LILAB_24840, LILAB_33315, MetaCyc_GJEO_6678_MONOMER, LILAB_19225, MetaCyc_GJEO_7224_MONOMER, LILAB_16555, MetaCyc_GJEO_3297_MONOMER, MetaCyc_GJEO_4113_MONOMER, MetaCyc_GJEO_4969_MONOMER, LILAB_16720, MetaCyc_GJEO_3330_MONOMER, LILAB_31655, LILAB_12125, LILAB_01285, MetaCyc_GJEO_253_MONOMER, LILAB_24460

Subsystem: Pyrimidine metabolism